Pyrimidine synthesis in Homo sapiens
Subsystem of simpleRev_recon3 (sysbiolux/ISB705MetabolicNetworkModeling), a genome-scale metabolic model of Homo sapiens. It holds 21 reactions and 21 genes.

- Diphosphate + Orotidine 5'-Phosphate ⇌ Orotate + 5-Phospho-Alpha-D-Ribose 1-Diphosphate in the cytosol. Orotate Phosphoribosyltransferase (EC 2.4.2.10), encoded by UMPS. PMID 3279416, 6574608, 6893554, 9042911.
- Uracil + 5-Phospho-Alpha-D-Ribose 1-Diphosphate → Diphosphate + Uridine-5'-Monophosphate in the cytosol. Uracil Phosphoribosyltransferase (EC 2.4.2.9), encoded by UPRT.
- Adenosine Triphosphate + Uridine → Proton + Adenosine Diphosphate + Uridine-5'-Monophosphate in the cytosol. Uridine Kinase (ATP:Uridine) (EC 2.7.1.48), encoded by UCK2 or UCK1 or UCKL1. PMID 11306702, 12199906, 8812458.
- Deoxyadenosine Triphosphate + Deoxythymidine-5'-Phosphate ⇌ Deoxyadenosine Diphosphate + Deoxythymidine-5'-Diphosphate in the mitochondrion. DTMP Kinase (EC 2.7.4.9), no gene assigned. PMID 8024690.
- Deoxyadenosine Triphosphate + Deoxythymidine-5'-Diphosphate ⇌ Deoxyadenosine Diphosphate + Deoxythymidine-5'-Triphosphate in the mitochondrion. Nucleoside-Diphosphate Kinase (EC 2.7.4.6), encoded by NME4. PMID 3026468.
- Deoxyadenosine Triphosphate + Deoxythymidine-5'-Diphosphate ⇌ Deoxyadenosine Diphosphate + Deoxythymidine-5'-Triphosphate in the cytosol. Nucleoside-Diphosphate Kinase (EC 2.7.4.6), no gene assigned. PMID 3026468.
- Proton + Phosphoenolpyruvate + Deoxythymidine-5'-Diphosphate ⇌ Pyruvate + Deoxythymidine-5'-Triphosphate in the cytosol. Pyruvate Kinase (EC 2.7.1.40), encoded by PKM. PMID 10585400, 8967971.
- Deoxyadenosine Triphosphate + Deoxythymidine-5'-Diphosphate ⇌ Deoxyadenosine Diphosphate + Deoxythymidine-5'-Triphosphate in the nucleus. Nucleoside-Diphosphate Kinase (EC 2.7.4.6), encoded by NME1 or NME2. PMID 3026468.
- Uridine-5'-TrIphosphate + Reduced Thioredoxin ⇌ Water + Deoxyuridine-5'-Triphosphate + Oxidized Thioredoxin in the nucleus. Ribonucleoside-Diphosphate Reductase (EC 1.17.4.1), encoded by RRM2B. PMID 6997299, 8483833.
- Deoxyguanosine-5'-Triphosphate + Deoxyuridine ⇌ Proton + Deoxyguanosine-5'-Diphosphate + Deoxyuridine-5'-Monophosphate in the cytosol. Thymidine Kinase (EC 2.7.1.21), no gene assigned. PMID 11812127.
- Deoxyguanosine-5'-Triphosphate + Deoxyuridine ⇌ Proton + Deoxyguanosine-5'-Diphosphate + Deoxyuridine-5'-Monophosphate in the mitochondrion. Thymidine Kinase (EC 2.7.1.21), encoded by TK2. PMID 11812127.
- Adenosine Triphosphate + Deoxythymidine-5'-Phosphate → Adenosine Diphosphate + Deoxythymidine-5'-Diphosphate in the mitochondrion. DTMP Kinase in Mitochondria (EC 2.7.4.12, 2.7.4.13, 2.7.4.9), encoded by DTYMK. PMID 17403938.
- Iinosine-5'-Triphosphate + Uridine → Proton + Inosine-5'-Diphosphate + Uridine-5'-Monophosphate in the cytosol. Urik3 (EC 2.7.1.48), no gene assigned. PMID 22041191. taken from adipocyte model
- Water + 2 Adenosine Triphosphate + Bicarbonate + L-Glutamine → 2 Proton + 2 Adenosine Diphosphate + Orthophosphate + L-Glutamate + Carbamoyl Phosphate in the cytosol. Carbamoyl-Phosphate Synthase (Glutamine-Hydrolysing) (EC 6.3.5.5), encoded by CAD.
- L-Aspartate + Carbamoyl Phosphate ⇌ Proton + Orthophosphate + N-Carbamoyl-L-Aspartate in the cytosol. Aspartate Carbamoyltransferase (Reversible) (EC 2.1.3.2), encoded by CAD. PMID 2565865, 8619816.
- Proton + N-Carbamoyl-L-Aspartate → Water + (S)-Dihydroorotate in the cytosol. Dihydroorotase (EC 3.5.2.3), encoded by CAD. PMID 2565865, 8619816.
- Ubiquinone-10 [mitochondrion] + (S)-Dihydroorotate [cytosol] → Ubiquinol-10 [mitochondrion] + Orotate [cytosol]. Dihydoorotic Acid Dehydrogenase (Quinone 10) (EC 1.3.3.1), encoded by DHODH. PMID 10727948, 9693067. _06-15-05 - EC 1.3.3.1 IT based on Bader et al, 1998, Prot. Expr. Purif,., 13,414-422  (I guess it is ubiquinone but i am not sure ) (needs FMN as cofactor) v(enzyme is located in inner-membrane of mitochondria, reaction take place in cytosol (Fig. 8 Rawls et al PMID: 10727948 )
- Water + Adenosine Triphosphate + L-Glutamine + Uridine-5'-TrIphosphate → 2 Proton + Adenosine Diphosphate + Orthophosphate + L-Glutamate + Cytidine-5'-Triphosphate in the cytosol. CTP Synthase (Glutamine) (EC 6.3.4.2), encoded by CTPS1 or CTPS2.
- Proton + Orotidine 5'-Phosphate → Carbon Dioxide + Uridine-5'-Monophosphate in the cytosol. Orotidine-5'-Phosphate Decarboxylase (EC 4.1.1.23), encoded by UMPS. PMID 3279416, 6574608, 6893554, 9042911.
- Guanosine-5'-Triphosphate + Cytidine → Proton + Guanosine-5'-Diphosphate + Cytidine 5'-Monophosphate in the cytosol. HMR_4182 (EC 2.7.1.-), encoded by FAM20B or FN3KRP or NOL9 or FN3K or FGGY.
- Water + Proton + Deoxycytidine-5'-Triphosphate → Ammonium + Deoxyuridine-5'-Triphosphate in the cytosol. DCTP Deaminase (EC 3.5.4.13), no gene assigned.